# Phosphotransferase system (PTS) - Cereibacter sphaeroides ATCC 17025
KEGG pathway rsq02060
Organism: Cereibacter sphaeroides ATCC 17025 (Prokaryotes > Bacteria > Alphaproteobacteria > Cereibacter)
Projected from a reference pathway through KEGG orthologs, so not all of it need apply to this organism.
Class: Environmental Information Processing > Membrane transport

Interactions and regulation (reference wiring, genes placed by orthology):
Key: -> activation, -| inhibition, => induced expression, =| repressed expression, --- binding, -+- dissociation, ..> indirect effect, -/- lost interaction, ... state change.
Rsph17025_2560 [ptsH] -> Rsph17025_2561 [manXa] (phosphorylation)
Rsph17025_2561 [manXa] is linked to D-Mannose 6-phosphate (relation type not given)
D-Mannose is linked to Rsph17025_2561 [manXa] (relation type not given)
Rsph17025_0610 [fruB]/Rsph17025_2560 [ptsH] -> Rsph17025_0612 [fruA] (phosphorylation)
Rsph17025_0611 [fruK] is linked to beta-D-Fructose 1,6-bisphosphate (relation type not given)
Nitrogen is linked to Rsph17025_2769 [ptsN] (relation type not given)

Genes:
Rsph17025_2560: Phosphotransferase system, phosphocarrier protein HPr [K02784]
Rsph17025_2561: PTS system fructose subfamily IIA component [K02793; EC 2.7.1.191]
Rsph17025_0610: phosphoenolpyruvate--protein phosphotransferase [K23993; EC 2.7.3.9, 2.7.1.202]
Rsph17025_0612: PTS system, fructose subfamily, IIC subunit [K02770; EC 2.7.1.202]
Rsph17025_0611: 1-phosphofructokinase [K00882; EC 2.7.1.56]
Rsph17025_0637: PTSINtr with GAF domain, PtsP [K08484; EC 2.7.3.9]
Rsph17025_2769: PTS IIA-like nitrogen-regulatory protein PtsN [K02806; EC 2.7.1.-]
